Cardiolipin Biosynthesis CL(16:0/14:0/20:2(11Z,14Z)/20:2(11Z,14Z)) (SMP0280123)

Organism: Mus musculus
Category: Metabolite Pathway / Metabolic

Description:
Cardiolipin (CL) is an important component of the inner mitochondrial membrane where it constitutes about 20% of the total lipid composition. It is essential for the optimal function of numerous enzymes that are involved in mitochondrial energy metabolism (Wikipedia). Cardiolipin biosynthesis occurs mainly in the mitochondria, but there also exists an alternative synthesis route for CDP-diacylglycerol that takes place in the endoplasmic reticulum. This second route may supplement this pathway. All membrane-localized enzymes are coloured dark green in the image. First, dihydroxyacetone phosphate (or glycerone phosphate) from glycolysis is used by the cytosolic enzyme glycerol-3-phosphate dehydrogenase [NAD(+)] to synthesize sn-glycerol 3-phosphate. Second, the mitochondrial outer membrane enzyme glycerol-3-phosphate acyltransferase esterifies an acyl-group to the sn-1 position of sn-glycerol 3-phosphate to form 1-acyl-sn-glycerol 3-phosphate (lysophosphatidic acid or LPA). Third, the enzyme 1-acyl-sn-glycerol-3-phosphate acyltransferase converts LPA into phosphatidic acid (PA or 1,2-diacyl-sn-glycerol 3-phosphate) by esterifying an acyl-group to the sn-2 position of the glycerol backbone. PA is then transferred to the inner mitochondrial membrane to continue cardiolipin synthesis. Fourth, magnesium-dependent phosphatidate cytidylyltransferase catalyzes the conversion of PA into CDP-diacylglycerol. Fifth, CDP-diacylglycerol--glycerol-3-phosphate 3-phosphatidyltransferase synthesizes phosphatidylglycerophosphate (PGP). Sixth, phosphatidylglycerophosphatase and protein-tyrosine phosphatase dephosphorylates PGP to form phosphatidylglycerol (PG). Last, cardiolipin synthase catalyzes the synthesis of cardiolipin by transferring a phosphatidyl group from a second CDP-diacylglycerol to PG. It requires a divalent metal cation cofactor.

Reactions among these elements:
1. Dihydroxyacetone phosphate + NADH => Glycerol 3-phosphate + NAD; catalysed by Glycerol-3-phosphate dehydrogenase [NAD(+)], cytoplasmic (Gpd1)

Proteins:
Glycerol-3-phosphate dehydrogenase [NAD(+)], cytoplasmic (Gpd1, P13707); Glycerol-3-phosphate dehydrogenase [NAD(+)], cytoplasmic (Gpd1, Q5DTS5); 1-Acyl-sn-glycerol-3-phosphate acyltransferase epsilon (Agpat5, Q9D1E8); 1-acyl-sn-glycerol-3-phosphate acyltransferase epsilon (Agpat5, Q8CGN6); Phosphatidate cytidylyltransferase 2 (Cds2, Q99L43); Phosphatidate cytidylyltransferase 2 (Cds2, Q6NSU1); CDP-diacylglycerol--glycerol-3-phosphate 3-phosphatidyltransferase, mitochondrial (Pgs1, Q8BHF7); CDP-diacylglycerol--glycerol-3-phosphate 3-phosphatidyltransferase, mitochondrial (Pgs1, Q8R4R7); Phosphatidylglycerophosphatase and protein-tyrosine phosphatase 1 (Ptpmt1, Q66GT5); Phosphatidylglycerophosphatase and protein-tyrosine phosphatase 1 (Ptpmt1, Q9D622); Glycerol-3-phosphate acyltransferase; Cardiolipin synthase

Genes in the diagram:
Gpam, Crls1

Metabolites:
CDP-DG(16:0/14:0); Coenzyme A; Cytidine monophosphate; Cytidine triphosphate; Dihydroxyacetone phosphate; Glycerol 3-phosphate; Hydrogen Ion; LysoPA(16:0/0:0); NAD; NADH; PA(16:0/14:0); PG(16:0/16:0); PGP(16:0/14:0); Phosphate; Pyrophosphate; Tetradecanoyl-CoA ; Water

References:
PMID 3027100, PMID 3755721, PMID 3015943, PMID 1721057, PMID 16682971, PMID 16141072